L_rhamnosus_GG (RLChang-Lab/iGR413-LGG): Aminoacyl-tRNA biosynthesis
Organism: an organism or community that the file does not name
21 reactions and 23 genes.

1. Threonyl tRNA synthetase (THRTRS_1), EC 6.1.1.3
   TRNA(Thr) + L-Threonine + ATP → AMP + Diphosphate + L-Threonyl-tRNA(Thr) + H+  (cytoplasm)
   Genes: LGG_01894

2. Isoleucyl tRNA synthetase (ILETRS_1), EC 6.1.1.5
   L-Isoleucine + TRNA(Ile) + ATP → AMP + Diphosphate + L-Isoleucyl-tRNA(Ile) + H+  (cytoplasm)
   Genes: LGG_02768 or LGG_01291

3. Aspartyl tRNA synthetase (ASPTRS_1), EC 6.1.1.12
   TRNA(Asp) + L-Aspartate + ATP → AMP + Diphosphate + H+ + L-Aspartyl-tRNA(Asp)  (cytoplasm)
   Genes: LGG_01561

4. Lysyl tRNA synthetase (LYSTRS_1), EC 6.1.1.6
   L-Lysine + TRNA(Lys) + ATP → L-Lysine-tRNA (Lys) + AMP + Diphosphate + H+  (cytoplasm)
   Genes: LGG_01648

5. Glycyl-tRNA synthetase (GLYTRS_1), EC 6.1.1.14
   Glycine + TRNA(Gly) + ATP → AMP + Diphosphate + H+ + Glycyl-tRNA(Gly)  (cytoplasm)
   Genes: LGG_01514 or LGG_01513

6. Arginyl tRNA synthetase (ARGTRS_1), EC 6.1.1.19
   L-Arginine + TRNA(Arg) + ATP → L-Arginyl-tRNA(Arg) + AMP + Diphosphate + H+  (cytoplasm)
   Genes: LGG_01786

7. Methionyl tRNA synthetase (METTRS_1), EC 6.1.1.10
   L-Methionine + TRNA(Met) + ATP → AMP + Diphosphate + L-Methionyl-tRNA (Met) + H+  (cytoplasm)
   Genes: LGG_02584

8. Phenylalanyl tRNA synthetase (PHETRS_1), EC 6.1.1.20
   L-Phenylalanine + TRNA(Phe) + ATP → AMP + Diphosphate + H+ + L-Phenylalanyl-tRNA(Phe)  (cytoplasm)
   Genes: LGG_01717 or LGG_02090

9. Tryptophanyl tRNA synthetase (TRPTRS_1), EC 6.1.1.2
   TRNA(Trp) + ATP + L-Tryptophan → AMP + Diphosphate + L-Tryptophanyl-tRNA(Trp) + H+  (cytoplasm)
   Genes: LGG_02609

10. Leucyl tRNA synthetase (LEUTRS_1), EC 6.1.1.5
   L-Leucine + TRNA(Leu) + ATP → L-Leucyl-tRNA(Leu) + AMP + Diphosphate + H+  (cytoplasm)
   Genes: LGG_02768 or LGG_01291

11. Seryl-tRNA synthetase (SERTRS_1), EC 6.1.1.11
   L-Serine + TRNA(Ser) + ATP → L-Seryl-tRNA(Ser) + AMP + Diphosphate + H+  (cytoplasm)
   Genes: LGG_01893

12. Tyrosyl tRNA synthetase (TYRTRS_1), EC 6.1.1.1
   TRNA(Tyr) + L-Tyrosine + ATP → AMP + Diphosphate + H+ + L-Tyrosyl-tRNA(Tyr)  (cytoplasm)
   Genes: LGG_02017

13. Alanyl-tRNA synthetase (ALATRS_1), EC 6.1.1.7
   TRNA(Ala) + L-Alanine + ATP → AMP + L-Alanyl-tRNA(Ala) + Diphosphate + H+  (cytoplasm)
   Genes: LGG_00767

14. Histidyl tRNA synthetase (HISTRS_1), EC 6.1.1.21
   TRNA(His) + L-Histidine + ATP → L-Histidyl-tRNA(His) + AMP + Diphosphate + H+  (cytoplasm)
   Genes: LGG_01708

15. Asparaginyl tRNA synthetase (ASNTRS_1), EC 6.1.1.22
   TRNA Asn C10H17O10PR2 + L-Asparagine + ATP → AMP + Diphosphate + H+ + L-Asparaginyl-tRNA(Asn)  (cytoplasm)
   Genes: LGG_01491

16. Cysteinyl-tRNA synthetase (CYSTRS_1), EC 6.1.1.16
   TRNA(Cys) + L-Cysteine + ATP → AMP + Diphosphate + H+ + L-Cysteinyl-tRNA(Cys)  (cytoplasm)
   Genes: LGG_02326

17. Prolyl-tRNA synthetase (PROTRS_1), EC 6.1.1.15
   L-Proline + TRNA(Pro) + ATP → AMP + L-Prolyl-tRNA(Pro) + Diphosphate + H+  (cytoplasm)
   Genes: LGG_01618

18. Valyl tRNA synthetase (VALTRS_1), EC 6.1.1.9
   L-Valine + TRNA(Val) + ATP → AMP + Diphosphate + L-Valyl-tRNA(Val) + H+  (cytoplasm)
   Genes: LGG_01157

19. Glutamyl tRNA synthetase (GLUTRS_1), EC 6.1.1.17, 6.1.1.24
   TRNA (Glu) + L-Glutamate + ATP → AMP + Diphosphate + L-Glutamyl-tRNA(Glu) + H+  (cytoplasm)
   Genes: LGG_02332 or LGG_02332

20. Glutamyl-tRNA synthetase (Gln) (GLUTRS_Gln), EC 6.1.1.24
   TRNA(Gln) + L-Glutamate + ATP → AMP + Diphosphate + L-Glutamyl-tRNA(Gln) + H+  (cytoplasm)
   Genes: LGG_02332

21. Glutamyl-tRNA(Gln) amidotransferase (GLNTRAT), EC 6.3.5.7
   L-Glutamine + H2O + L-Glutamyl-tRNA(Gln) + ATP → L-Glutamate + L-Glutaminyl-tRNA(Gln) + H+ + ADP + Phosphate  (cytoplasm)
   Genes: LGG_02292 or LGG_01019

Genes: LGG_01894, LGG_02768, LGG_01291, LGG_01561, LGG_02332, LGG_01648, LGG_01514, LGG_01513, LGG_01786, LGG_02584, LGG_01717, LGG_02090, LGG_02609, LGG_01893, LGG_02017, LGG_00767, LGG_01708, LGG_01491, LGG_02326, LGG_01618, LGG_02292, LGG_01019, LGG_01157